One subsystem of AGORA 1.03 Staphylococcus equorum subsp. equorum Mu2, a genome-scale metabolic model of Staphylococcus equorum subsp. equorum Mu2: 12 reactions and 17 genes.

1. L-arabinitol:NADP oxidoreductase
   L-arabinitol + NADP+ ⇌ L-arabinose + H+ + NADPH  (cytosol)
   Genes: g.24945.CDS.2345 or g.24945.CDS.960 or g.24945.CDS.1728 or g.24945.CDS.2215 or g.24945.CDS.2457

2. L-arabinose isomerase, EC 5.3.1.4, 5.3.1.5
   L-arabinose ⇌ L-Ribulose  (cytosol)
   Genes: g.24945.CDS.65 or g.24945.CDS.185

3. D ribose aldose ketose isomerase
   D-ribose ⇌ D-ribulose  (cytosol)
   Genes: g.24945.CDS.2866

4. glucuronate isomerase (D-glucuronate), EC 5.3.1.12
   D-glucuronate ⇌ D-Fructuronate  (cytosol)
   Genes: g.24945.CDS.368

5. Mannonate oxidoreductase, EC 1.1.1.57
   D-Mannonate + NAD+ ⇌ D-Fructuronate + H+ + NADH  (cytosol)
   Genes: g.24945.CDS.257

6. glucuronate isomerase (D-galacturonate), EC 5.3.1.12
   D-Galacturonate ⇌ D-Tagaturonate  (cytosol)
   Genes: g.24945.CDS.368

7. D-mannonate hydrolyase, EC 4.2.1.8
   D-Mannonate → 2-Dehydro-3-deoxy-D-gluconate + H2O  (cytosol)
   Genes: g.24945.CDS.602

8. 2-dehydro-3-deoxygluconokinase, EC 2.7.1.178, 2.7.1.45
   2-Dehydro-3-deoxy-D-gluconate + ATP → 2-Dehydro-3-deoxy-D-gluconate 6-phosphate + ADP + H+  (cytosol)
   Genes: 1159488.5.peg.50

9. L-ribulose-5-phosphate 3-epimerase
   L-Ribulose 5-phosphate ⇌ L-Xylulose 5-phosphate  (cytosol)
   Genes: 1159488.5.peg.2055

10. L-ribulose-phosphate 4-epimerase, EC 5.1.3.4
   L-Ribulose 5-phosphate ⇌ D-xylulose 5-phosphate(2-)  (cytosol)
   Genes: g.24945.CDS.329

11. UDPglucoseNAD+ oxidoreductase
   H2O + 2 NAD+ + UDPglucose ⇌ 3 H+ + 2 NADH + UDP-D-glucuronate  (cytosol)
   Genes: g.24945.CDS.1552

12. xylose isomerase, EC 5.3.1.5
   aldehydo-D-xylose ⇌ D-xylulose  (cytosol)
   Genes: g.24945.CDS.596 or g.24945.CDS.1840

Subsystem: Pentose and glucuronate interconversions